Path2Models BMID000000140795: Reactions with no subsystem (part 2 of 6)
Organism: Pseudomonas mendocina (strain ymp)
846 reactions and 636 genes.

- protein polypeptide chain ⇌ a peptide in the intracellular. MNXR61742_i (EC 3.4.11.15, 3.4.11.20, 3.4.11.21, 3.4.11.3, 3.4.11.6, 3.4.18.1, 3.4.21.-, 3.4.21.1, 3.4.21.10, 3.4.21.100, 3.4.21.102, 3.4.21.103, 3.4.21.106, 3.4.21.107, 3.4.21.108, 3.4.21.109, 3.4.21.112, 3.4.21.117, 3.4.21.118, 3.4.21.12, 3.4.21.19, 3.4.21.2, 3.4.21.20, 3.4.21.25, 3.4.21.26, 3.4.21.3, 3.4.21.34, 3.4.21.35, 3.4.21.36, 3.4.21.37, 3.4.21.39, 3.4.21.4, 3.4.21.48, 3.4.21.49, 3.4.21.50, 3.4.21.53, 3.4.21.57, 3.4.21.59, 3.4.21.61, 3.4.21.62, 3.4.21.63, 3.4.21.64, 3.4.21.65, 3.4.21.66, 3.4.21.67, 3.4.21.70, 3.4.21.71, 3.4.21.76, 3.4.21.78, 3.4.21.79, 3.4.21.80, 3.4.21.81, 3.4.21.82, 3.4.21.90, 3.4.21.91, 3.4.21.92, 3.4.21.93, 3.4.21.94, 3.4.21.96, 3.4.21.97, 3.4.21.99, 3.4.22.1, 3.4.22.10, 3.4.22.15, 3.4.22.16, 3.4.22.2, 3.4.22.25, 3.4.22.27, 3.4.22.3, 3.4.22.30, 3.4.22.31, 3.4.22.32, 3.4.22.33, 3.4.22.34, 3.4.22.35, 3.4.22.37, 3.4.22.38, 3.4.22.39, 3.4.22.41, 3.4.22.42, 3.4.22.43, 3.4.22.44, 3.4.22.46, 3.4.22.47, 3.4.22.48, 3.4.22.50, 3.4.22.51, 3.4.22.52, 3.4.22.6, 3.4.22.67, 3.4.22.7, 3.4.22.8, 3.4.23.1, 3.4.23.12, 3.4.23.16, 3.4.23.18, 3.4.23.19, 3.4.23.2, 3.4.23.20, 3.4.23.21, 3.4.23.22, 3.4.23.23, 3.4.23.24, 3.4.23.25, 3.4.23.26, 3.4.23.28, 3.4.23.29, 3.4.23.3, 3.4.23.30, 3.4.23.31, 3.4.23.32, 3.4.23.34, 3.4.23.40, 3.4.23.41, 3.4.23.42, 3.4.23.44, 3.4.23.47, 3.4.23.49, 3.4.23.5, 3.4.24.1, 3.4.24.11, 3.4.24.12, 3.4.24.15, 3.4.24.17, 3.4.24.18, 3.4.24.20, 3.4.24.21, 3.4.24.22, 3.4.24.23, 3.4.24.24, 3.4.24.25, 3.4.24.26, 3.4.24.27, 3.4.24.28, 3.4.24.29, 3.4.24.30, 3.4.24.31, 3.4.24.33, 3.4.24.34, 3.4.24.35, 3.4.24.36, 3.4.24.37, 3.4.24.38, 3.4.24.39, 3.4.24.40, 3.4.24.41, 3.4.24.42, 3.4.24.43, 3.4.24.44, 3.4.24.45, 3.4.24.46, 3.4.24.47, 3.4.24.48, 3.4.24.49, 3.4.24.50, 3.4.24.51, 3.4.24.52, 3.4.24.53, 3.4.24.54, 3.4.24.6, 3.4.24.60, 3.4.24.61, 3.4.24.62, 3.4.24.63, 3.4.24.65, 3.4.24.66, 3.4.24.67, 3.4.24.69, 3.4.24.72, 3.4.24.73, 3.4.24.74, 3.4.24.78, 3.4.24.81, 3.4.24.83, 3.4.24.85, 3.4.25.1, 5.3.4.1), encoded by MetaCyc_GHR6_4622_MONOMER or MetaCyc_GHR6_3609_MONOMER or MetaCyc_GHR6_2089_MONOMER or MetaCyc_GHR6_2090_MONOMER or MetaCyc_GHR6_2437_MONOMER or MetaCyc_GHR6_1340_MONOMER or MetaCyc_GHR6_4321_MONOMER or MetaCyc_GHR6_1239_MONOMER or MetaCyc_GHR6_2091_MONOMER or MetaCyc_GHR6_1491_MONOMER or MetaCyc_GHR6_1247_MONOMER.
- H2O + a O-sialoglycoprotein ⇌ a peptide in the intracellular. MNXR61809_i (EC 3.4.24.57), encoded by MetaCyc_GHR6_4097_MONOMER.
- oligopeptide ⇌ a peptide in the intracellular. MNXR61783_i (EC 3.4.21.83, 3.4.24.16, 3.4.24.70), encoded by MetaCyc_GHR6_1805_MONOMER or MetaCyc_GHR6_4541_MONOMER.
- dipeptide ⇌ a peptide in the intracellular. MNXR61752_i (EC 3.4.14.1), encoded by MetaCyc_GHR6_125_MONOMER or MetaCyc_GHR6_2331_MONOMER.
- H2O + a protein with N-terminal methionine ⇌ L-methionine zwitterion + a peptide in the intracellular. MNXR61744_i (EC 3.4.11.18), encoded by MetaCyc_GHR6_4672_MONOMER or MetaCyc_GHR6_3113_MONOMER.
- 2 H(+) + 2-iminoacetate + 5'-deoxyadenosine + L-methionine zwitterion + 4-methylphenol + an oxidized electron acceptor ⇌ S-adenosyl-L-methionine + AH2 + L-tyrosine zwitterion in the intracellular. MNXR57578_i (EC 4.1.99.19), no gene assigned.
- AH2 + fumarate(2-) ⇌ succinate(2-) + an oxidized electron acceptor in the intracellular. succinate:acceptor oxidoreductase (EC 1.3.99.1), encoded by Pmen_2504 or Pmen_2505 or Pmen_2506 or Pmen_2507.
- octan-1-ol + an oxidized electron acceptor ⇌ AH2 + octanal in the intracellular. MNXR62089_i (EC 1.1.99.-), encoded by MetaCyc_GHR6_3433_MONOMER.
- AH2 + 2-dehydro-D-gluconate ⇌ D-gluconate + an oxidized electron acceptor in the intracellular. D-Gluconate:acceptor 2-oxidoreductase (EC 1.1.99.3), no gene assigned.
- H(+) + NADH(2-) + an oxidized electron acceptor ⇌ AH2 + NAD(+) in the intracellular. NADH:acceptor oxidoreductase (EC 1.6.99.3, 1.6.99.5), encoded by MetaCyc_GHR6_388_MONOMER or MetaCyc_GHR6_1451_MONOMER or MetaCyc_GHR6_1453_MONOMER or MetaCyc_GHR6_1461_MONOMER or MetaCyc_GHR6_2055_MONOMER or MetaCyc_GHR6_2458_MONOMER or MetaCyc_GHR6_2460_MONOMER or MetaCyc_GHR6_2466_MONOMER.
- 2 H2O + linoleate + an oxidized electron acceptor ⇌ AH2 + oleate + dioxygen in the intracellular. MNXR58323_i (EC 1.14.19.-, 1.14.19.6), encoded by MetaCyc_GHR6_670_MONOMER or MetaCyc_GHR6_4383_MONOMER or MetaCyc_GHR6_4445_MONOMER.
- H(+) + NADPH + an oxidized electron acceptor ⇌ AH2 + NADP(+) in the intracellular. NADPH:acceptor oxidoreductase (EC 1.6.99.1, 1.6.99.6), encoded by MetaCyc_GHR6_1315_MONOMER or MetaCyc_GHR6_1709_MONOMER or MetaCyc_GHR6_3219_MONOMER or MetaCyc_GHR6_3227_MONOMER.
- H(+) + formate + an oxidized electron acceptor ⇌ CO(2) + AH2 in the intracellular. formate:acceptor oxidoreductase (EC 1.1.99.33), encoded by MetaCyc_GHR6_389_MONOMER.
- 2 H2O + crocetin dialdehyde + an oxidized electron acceptor ⇌ 4 H(+) + AH2 + crocetin in the intracellular. MNXR63540_i (EC 1.2.99.3), encoded by MetaCyc_GHR6_237_MONOMER or MetaCyc_GHR6_3499_MONOMER.
- 3-oxo-23,24-bisnorchol-4-en-22-oyl-CoA + an oxidized electron acceptor ⇌ 3-oxo-23,24-bisnorchol-4,17(20)-dien-22-oyl-CoA + AH2 in the intracellular. MNXR62678_i (EC 1.3.99.-), no gene assigned.
- AH2 + 3-oxocholest-4,24-dien-26-oyl-CoA ⇌ 3-oxocholest-4-en-26-oyl-CoA + an oxidized electron acceptor in the intracellular. MNXR62671_i (EC 1.3.99.-), no gene assigned.
- 2 H(+) + 3-oxocholest-4-en-26-oate + CoA + ATP ⇌ diphosphate(3-) + AMP + 3-oxocholest-4-en-26-oyl-CoA in the intracellular. MNXR62670_i (EC 6.2.1.3), encoded by MetaCyc_GHR6_1515_MONOMER or MetaCyc_GHR6_1516_MONOMER.
- diphosphate(3-) + AMP + deoxyribonucleotide ⇌ deoxyribonucleotide + ATP + (deoxynucleotides)(m) in the intracellular. MNXR61937_i (EC 6.5.1.1), encoded by MetaCyc_GHR6_2235_MONOMER or MetaCyc_GHR6_3277_MONOMER.
- DNA + NAD(+) + (deoxynucleotides)(m) ⇌ AMP + beta-nicotinamide D-ribonucleotide + (deoxynucleotides)(m) in the intracellular. MNXR61938_i (EC 6.5.1.2), encoded by MetaCyc_GHR6_453_MONOMER or MetaCyc_GHR6_2797_MONOMER.
- 2 H(+) + diphosphate(3-) + AMP + glutamyl-queuosine at position 34 of a tRNAAsp ⇌ ATP + L-glutamate + queuosine at position 34 of a tRNAAsp in the intracellular. MNXR63924_i (EC 2.4.1.-), encoded by MetaCyc_GHR6_3647_MONOMER.
- 2-oxoglutarate + aromatic amino acid ⇌ L-glutamate + an aromatic oxo-acid in the intracellular. MNXR61606_i (EC 2.6.1.57), encoded by MetaCyc_GHR6_2789_MONOMER or MetaCyc_GHR6_3173_MONOMER.
- 2 H2O + 2 ATP + 2 L-glutamine zwitterion + cobyrinate ⇌ 3 H(+) + 2 ADP + 2 L-glutamate + 2 phosphate + cob(II)yrinic acid a,c diamide(4-) in the intracellular. MNXR63614_i (EC 6.3.5.11), encoded by MetaCyc_GHR6_553_MONOMER or MetaCyc_GHR6_1775_MONOMER or MetaCyc_GHR6_2849_MONOMER or MetaCyc_GHR6_2857_MONOMER or MetaCyc_GHR6_3493_MONOMER.
- 3 H(+) + flavin mononucleotide + 2 cob(I)yrinate a,c-diamide ⇌ FMNH2 + 2 cob(II)yrinic acid a,c diamide(4-) in the intracellular. MNXR62101_i (EC 1.16.8.1), encoded by MetaCyc_GHR6_1776_MONOMER.
- H(+) + H2O + glycolaldehyde + flavin mononucleotide + HSO(3)(-) ⇌ 2-hydroxyethane-1-sulfonate + FMNH2 + dioxygen in the intracellular. MNXR55404_i (EC 1.14.14.5), encoded by MetaCyc_GHR6_4397_MONOMER.
- H(+) + butanal + H2O + flavin mononucleotide + HSO(3)(-) ⇌ FMNH2 + dioxygen + butane-1-sulfonate in the intracellular. MNXR55407_i (EC 1.14.14.5), no gene assigned.
- H(+) + NADH(2-) + FMNH2 + dioxygen ⇌ 5,6-dimethylbenzimidazole + D-erythrose 4-phosphate(2-) + unknown + NAD(+) in the intracellular. MNXR23444_i (EC 1.14.99.40), encoded by MetaCyc_GHR6_1776_MONOMER.
- CoA + 2-oxoglutarate + NAD(+) ⇌ NADH(2-) + CO(2) + succinyl-CoA in the intracellular. MNXR61625_i, encoded by MetaCyc_GHR6_2545_MONOMER.
- ADP + phosphate + succinyl-CoA ⇌ CoA + succinate(2-) + ATP in the intracellular. MNXR64187_i (EC 6.2.1.5), encoded by MetaCyc_GHR6_2543_MONOMER or MetaCyc_GHR6_2544_MONOMER.
- succinate(2-) + a menaquinone ⇌ a menaquinol + fumarate(2-) in the intracellular. MNXR52112_i (EC 1.3.5.4), encoded by MetaCyc_GHR6_2549_MONOMER.
- a menaquinol + oxaloacetate ⇌ a menaquinone + (S)-malate in the intracellular. MNXR52452_i (EC 1.1.5.4), no gene assigned.
- protoporphyrinogen(2-) + 3 a menaquinone ⇌ 3 a menaquinol + Protoporphyrin in the intracellular. MNXR63934_i (EC 1.3.5.3), no gene assigned.
- 2 H(+) + nitrite + H2O + a menaquinone ⇌ 2 H(+) + nitrate + a menaquinol in the intracellular. MNXR52426_i (EC 1.7.5.1), encoded by MetaCyc_GHR6_3038_MONOMER.
- H(+) + 2 nitrate + NADP(+) ⇌ 2 nitric oxide + 2 dioxygen + NADPH in the intracellular. nitric oxide, NADPH2:oxygen oxidoreductase (EC 1.14.12.17), encoded by MetaCyc_GHR6_3641_MONOMER.
- H(+) + 2-iminoacetate + hydrogen peroxide ⇌ glycine + dioxygen in the intracellular. MNXR22261_i (EC 1.4.3.19), encoded by MetaCyc_GHR6_969_MONOMER.
- H(+) + glycine + succinyl-CoA ⇌ CoA + CO(2) + 5-aminolevulinate in the intracellular. MNXR61836_i (EC 2.3.1.37), encoded by MetaCyc_GHR6_4160_MONOMER.
- a cis-Δ3-decenoyl-[acp] + a malonyl-[acp] ⇌ a 3-oxo-cis-Δ5-dodecenoyl-[acp] + CO(2) + holo-[acyl-carrier protein] in the intracellular. MNXR37931_i, no gene assigned.
- H(+) + a 3-oxo-cis-Δ5-dodecenoyl-[acp] + NADPH ⇌ a 3R-hydroxy cis Δ5-dodecenoyl-[acp] + NADP(+) in the intracellular. MNXR24130_i (EC 1.1.1.100), encoded by MetaCyc_GHR6_745_MONOMER or MetaCyc_GHR6_1648_MONOMER or MetaCyc_GHR6_3747_MONOMER.
- a trans-Δ3-cis-Δ5-dodecenoyl-[acp] + H2O ⇌ a 3R-hydroxy cis Δ5-dodecenoyl-[acp] in the intracellular. MNXR24131_i (EC 4.2.1.59), no gene assigned.
- H(+) + a cis,cis-delta9,21-3-oxo-C40:2-[acp] + NADPH ⇌ a cis,cis-delta9,21-3-hydroxyC40:2-[acp] + NADP(+) in the intracellular. MNXR64037_i (EC 1.1.1.100), encoded by MetaCyc_GHR6_745_MONOMER or MetaCyc_GHR6_1648_MONOMER or MetaCyc_GHR6_3747_MONOMER.
- H(+) + a cis,cis-delta17,35-3-oxo-C54:2-[acp] + NADPH ⇌ a cis,cis-delta17,35-3-hydroxyC54:2-[acp] + NADP(+) in the intracellular. MNXR64025_i (EC 1.1.1.100), encoded by MetaCyc_GHR6_745_MONOMER or MetaCyc_GHR6_1648_MONOMER or MetaCyc_GHR6_3747_MONOMER.
- H(+) + NADPH + precorrin-6A ⇌ NADP(+) + precorrin-6B in the intracellular. MNXR32099_i (EC 1.3.1.54), encoded by MetaCyc_GHR6_4649_MONOMER.
- H(+) + plastoquinone-9 + NADPH ⇌ plastoquinol-9 + NADP(+) in the intracellular. MNXR62581_i (EC 1.6.5.2), encoded by MetaCyc_GHR6_3268_MONOMER.
- H(+) + a cis,cis-delta5,17-3-oxo-C36:2-[acp] + NADPH ⇌ a cis,cis-delta5,17-3-hydroxyC36:2[acp] + NADP(+) in the intracellular. MNXR64058_i (EC 1.1.1.100), encoded by MetaCyc_GHR6_745_MONOMER or MetaCyc_GHR6_1648_MONOMER or MetaCyc_GHR6_3747_MONOMER.
- H(+) + a quinone + NADPH ⇌ a quinol + NADP(+) in the intracellular. NADPH:quinone oxidoreductase (EC 1.6.5.10, 1.6.5.2), encoded by MetaCyc_GHR6_1315_MONOMER or MetaCyc_GHR6_1709_MONOMER or MetaCyc_GHR6_3219_MONOMER or MetaCyc_GHR6_3227_MONOMER or MetaCyc_GHR6_3268_MONOMER.
- a quinone + (S)-malate ⇌ a quinol + oxaloacetate in the intracellular. MNXR37177_i (EC 1.1.5.4), encoded by MetaCyc_GHR6_3152_MONOMER or MetaCyc_GHR6_3740_MONOMER.
- H2O + oxaloacetate + propanoyl-CoA ⇌ H(+) + CoA + (2S,3S)-2-methylcitrate(3-) in the intracellular. MNXR61478_i (EC 2.3.3.5), encoded by MetaCyc_GHR6_2120_MONOMER.
- H(+) + a cis,cis-delta11,23-3-oxo-C42:2-[acp] + NADPH ⇌ a cis,cis-delta11,23-3-hydroxyC42:2-[acp] + NADP(+) in the intracellular. MNXR64075_i (EC 1.1.1.100), encoded by MetaCyc_GHR6_745_MONOMER or MetaCyc_GHR6_1648_MONOMER or MetaCyc_GHR6_3747_MONOMER.
- H(+) + (S)-2-hydroxy-2-ethyl-3-oxobutanoate + NADPH ⇌ (2R,3R)-2,3-dihydroxy-3-methylpentanoate + NADP(+) in the intracellular. MNXR3146_i (EC 1.1.1.86), encoded by MetaCyc_GHR6_1014_MONOMER.
- (S)-2,3,4,5-tetrahydrodipicolinate(2-) + NADP(+) + H2O ⇌ (4S)-4-hydroxy-2,3,4,5-tetrahydro-(2S)-dipicolinate + NADPH + H(+) in the intracellular. RXN-14014, encoded by MetaCyc_GHR6_3685_MONOMER.
- H(+) + a trans-Δ3-cis-Δ7-tetradecenoyl-[acp] + NADPH ⇌ a cis-Δ7-tetradecenoyl-[acp] + NADP(+) in the intracellular. MNXR20967_i (EC 1.3.1.10), no gene assigned.
- a 3-oxo-cis-Δ9-hexadecenoyl-[acp] + CO(2) + holo-[acyl-carrier protein] ⇌ a cis-Δ7-tetradecenoyl-[acp] + a malonyl-[acp] in the intracellular. MNXR37316_i (EC 2.3.1.41), encoded by MetaCyc_GHR6_1565_MONOMER or MetaCyc_GHR6_1650_MONOMER or MetaCyc_GHR6_2375_MONOMER or MetaCyc_GHR6_2514_MONOMER.
- a 3-oxo-petroslinoyl-[acp] + CO(2) + holo-[acyl-carrier protein] ⇌ a Δ4-hexadecenoyl-[acp] + a malonyl-[acp] in the intracellular. MNXR37790_i, no gene assigned.
- CO(2) + a 3-oxo-octanoyl-[acp] + holo-[acyl-carrier protein] ⇌ a malonyl-[acp] + a hexanoyl-[acp] in the intracellular. MNXR37881_i (EC 2.3.1.41), encoded by MetaCyc_GHR6_1565_MONOMER or MetaCyc_GHR6_1650_MONOMER or MetaCyc_GHR6_2375_MONOMER or MetaCyc_GHR6_2514_MONOMER.
- a 3-oxo-cis-vaccenoyl-[acp] + CO(2) + holo-[acyl-carrier protein] ⇌ a palmitoleoyl-[acp] + a malonyl-[acp] in the intracellular. MNXR36778_i (EC 2.3.1.179), no gene assigned.
- H2O + a palmitoleoyl-[acp] ⇌ H(+) + holo-[acyl-carrier protein] + palmitoleate in the intracellular. MNXR37888_i (EC 3.1.2.14), no gene assigned.
- H(+) + cis-vaccenate + holo-[acyl-carrier protein] ⇌ a cis-vaccenoyl-[acp] + H2O in the intracellular. MNXR37890_i (EC 3.1.2.14), no gene assigned.
- H(+) + a cis-vaccen-2-enoyl-[acp] + NADPH ⇌ a cis-vaccenoyl-[acp] + NADP(+) in the intracellular. MNXR23894_i, no gene assigned.
- H(+) + a trans-Δ3-cis-Δ9-hexadecenoyl-[acp] + NADPH ⇌ NADP(+) + a palmitoleoyl-[acp] in the intracellular. MNXR20971_i (EC 1.3.1.10), no gene assigned.
- (KDO)2-(palmitoleoyl)-lipid IVA + holo-[acyl-carrier protein] ⇌ a palmitoleoyl-[acp] + (KDO)2-lipid IVA in the intracellular. MNXR37224_i (EC 2.3.1.-), no gene assigned.
- H(+) + heptosyl-Kdo2-lipid IVA + ADP ⇌ (KDO)2-lipid IVA + ADP-L-glycero-beta-D-manno-heptose in the intracellular. MNXR24189_i, encoded by MetaCyc_GHR6_580_MONOMER.
- H(+) + ADP + lipid A-core ⇌ ADP-L-glycero-beta-D-manno-heptose + galactosyl-(glucosyl)3-(heptosyl)3-Kdo2-lipid A-bisphosphate in the intracellular. MNXR37961_i (EC 2.4.-.-), no gene assigned.
- H(+) + UDP + galactosyl-(glucosyl)3-(heptosyl)3-Kdo2-lipid A-bisphosphate ⇌ UDP-D-glucose(2-) + galactosyl-(glucosyl)2-(heptosyl)3-Kdo2-lipid A-bisphosphate in the intracellular. MNXR63881_i (EC 2.4.1.58), no gene assigned.
- H(+) + UDP + galactosyl-(glucosyl)2-(heptosyl)3-Kdo2-lipid A-bisphosphate ⇌ UDP-D-glucose(2-) + galactosyl-glucosyl-(heptosyl)3-Kdo2-lipid A-bisphosphate in the intracellular. MNXR63880_i (EC 2.4.1.73), no gene assigned.
- H(+) + UDP + galactosyl-glucosyl-(heptosyl)3-Kdo2-lipid A-bisphosphate ⇌ UDP-alpha-D-galactose + glucosyl-(heptosyl)3-Kdo2-lipid A-bisphosphate in the intracellular. MNXR63879_i (EC 2.4.1.44), no gene assigned.
- H(+) + ADP + glucosyl-(heptosyl)3-Kdo2-lipid A-bisphosphate ⇌ ATP + glucosyl-(heptosyl)3-Kdo2-lipid A-phosphate in the intracellular. MNXR37957_i (EC 2.7.1.-), no gene assigned.
- H(+) + ADP + glucosyl-(heptosyl)3-Kdo2-lipid A-phosphate ⇌ ADP-L-glycero-beta-D-manno-heptose + glucosyl-(heptosyl)2-Kdo2-lipid A-phosphate in the intracellular. MNXR37956_i (EC 2.4.-.-), encoded by MetaCyc_GHR6_579_MONOMER.
- H(+) + ADP + glucosyl-(heptosyl)2-Kdo2-lipid A-phosphate ⇌ ATP + glucosyl-(heptosyl)2-Kdo2-lipid A in the intracellular. MNXR37955_i (EC 2.7.1.-), encoded by MetaCyc_GHR6_582_MONOMER.
- H(+) + UDP + glucosyl-(heptosyl)2-Kdo2-lipid A ⇌ UDP-D-glucose(2-) + (heptosyl)2-Kdo2-lipid A in the intracellular. MNXR63878_i (EC 2.4.1.-), encoded by MetaCyc_GHR6_581_MONOMER.
- H(+) + ADP + (heptosyl)2-Kdo2-lipid A ⇌ ADP-L-glycero-beta-D-manno-heptose + heptosyl-Kdo2-lipid A in the intracellular. MNXR37951_i (EC 2.-.-.-), encoded by MetaCyc_GHR6_579_MONOMER.
- 2 H(+) + ADP-L-glycero-beta-D-manno-heptose + Kdo2-lipid A(6-) ⇌ ADP + heptosyl-Kdo2-lipid A in the intracellular. MNXR37953_i (EC 2.4.-.-), encoded by MetaCyc_GHR6_580_MONOMER.
- H(+) + UDP + alpha,alpha-trehalose ⇌ D-glucopyranose + UDP-D-glucose(2-) in the intracellular. MNXR63785_i, encoded by MetaCyc_GHR6_2334_MONOMER.
- H2O + alpha-D-glucose 1-phosphate(2-) ⇌ D-glucopyranose + phosphate in the intracellular. D-Glucose-1-phosphate phosphohydrolase (EC 3.1.3.10), no gene assigned.
- starch + H2O ⇌ D-glucopyranose + linear maltodextrin + beta-maltose in the intracellular. MNXR62565_i (EC 3.2.1.-), encoded by MetaCyc_GHR6_2335_MONOMER or MetaCyc_GHR6_3187_MONOMER or MetaCyc_GHR6_3192_MONOMER.
- linear maltodextrin ⇌ a maltooligosyl-trehalose in the intracellular. MNXR61837_i (EC 5.4.99.15), encoded by MetaCyc_GHR6_2320_MONOMER.
- alpha,alpha-trehalose + linear maltodextrin ⇌ a maltooligosyl-trehalose in the intracellular. MNXR61690_i (EC 3.2.1.141), encoded by MetaCyc_GHR6_2318_MONOMER or MetaCyc_GHR6_2335_MONOMER or MetaCyc_GHR6_3187_MONOMER or MetaCyc_GHR6_3192_MONOMER.
- H2O + glycogen ⇌ linear maltodextrin in the intracellular. MNXR63227_i (EC 3.2.1.68), encoded by MetaCyc_GHR6_2322_MONOMER.
- linear maltodextrin + phosphate ⇌ linear maltodextrin + alpha-D-glucose 1-phosphate(2-) in the intracellular. 1,4-alpha-D-Glucan:orthophosphate alpha-D-glucosyltransferase (EC 2.4.1.1), encoded by MetaCyc_GHR6_2328_MONOMER.
- linear maltodextrin + alpha-D-glucose ⇌ linear maltodextrin + beta-maltose in the intracellular. MNXR62566_i (EC 2.4.1.25), encoded by MetaCyc_GHR6_2319_MONOMER.
- alpha,alpha-trehalose ⇌ beta-maltose in the intracellular. MNXR36980_i (EC 5.4.99.16), encoded by MetaCyc_GHR6_2334_MONOMER.
- H2O + alpha-maltotriose ⇌ beta-maltose + alpha-D-glucose in the intracellular. MNXR39720_i (EC 3.2.1.20), no gene assigned.
- starch + H2O ⇌ glucose + beta-maltose in the intracellular. MNXR61672_i (EC 3.2.1.1), encoded by MetaCyc_GHR6_2335_MONOMER or MetaCyc_GHR6_3187_MONOMER or MetaCyc_GHR6_3192_MONOMER.
- beta-D-glucose + alpha-maltotetraose ⇌ alpha-maltotriose + beta-maltose in the intracellular. MNXR39730_i (EC 2.4.1.25), encoded by MetaCyc_GHR6_2319_MONOMER.
- alpha-maltotriose + alpha-D-glucose 1-phosphate(2-) ⇌ alpha-maltotetraose + phosphate in the intracellular. MNXR39737_i (EC 2.4.1.1), encoded by MetaCyc_GHR6_2328_MONOMER.
- H2O + alpha-D-glucose ⇌ alpha-maltotetraose + alpha-D-glucose in the intracellular. MNXR61717_i (EC 3.2.1.60), encoded by MetaCyc_GHR6_3195_MONOMER.
- alpha,alpha-trehalose + phosphate ⇌ alpha-D-glucose 1-phosphate(2-) + alpha-D-glucose in the intracellular. alpha,alpha-trehalose:phosphate alpha-D-glucosyltransferase (EC 2.4.1.231), encoded by MetaCyc_GHR6_2334_MONOMER.
- H2O + alpha-D-glucose ⇌ alpha-maltohexaose + alpha-D-glucose in the intracellular. MNXR61734_i (EC 3.2.1.1, 3.2.1.98), encoded by MetaCyc_GHR6_2335_MONOMER or MetaCyc_GHR6_3187_MONOMER or MetaCyc_GHR6_3192_MONOMER.
- H2O + alpha-D-glucose ⇌ alpha-maltopentaose + alpha-D-glucose in the intracellular. MNXR61869_i (EC 3.2.1.1), encoded by MetaCyc_GHR6_2335_MONOMER or MetaCyc_GHR6_3187_MONOMER or MetaCyc_GHR6_3192_MONOMER.
- alpha-D-glucose ⇌ glycogen in the intracellular. MNXR61970_i (EC 2.4.1.18), encoded by MetaCyc_GHR6_2333_MONOMER.
- glycogen ⇌ a glucosylated glycogenin in the intracellular. MNXR22897_i (EC 2.4.1.18), no gene assigned.
- limit dextrin + alpha-D-glucose 1-phosphate(2-) ⇌ glycogen + phosphate in the intracellular. MNXR61973_i (EC 2.4.1.1), encoded by MetaCyc_GHR6_2328_MONOMER.
- alpha-maltotetraose + alpha-D-glucose 1-phosphate(2-) ⇌ glycogen + phosphate in the intracellular. MNXR37145_i (EC 2.4.1.1), encoded by MetaCyc_GHR6_2328_MONOMER.
- alpha-D-glucose ⇌ starch in the intracellular. MNXR63373_i (EC 2.4.1.18), encoded by MetaCyc_GHR6_2333_MONOMER.
- starch + H2O ⇌ a large-branched glucan in the intracellular. MNXR22478_i (EC 3.2.1.1), encoded by MetaCyc_GHR6_2335_MONOMER or MetaCyc_GHR6_3187_MONOMER or MetaCyc_GHR6_3192_MONOMER.
- H2O + nigerose ⇌ 2 alpha-D-glucose in the intracellular. MNXR14470_i (EC 3.2.1.-, 3.2.1.20, 3.2.1.3), encoded by MetaCyc_GHR6_107_MONOMER.
- phosphate + alpha-D-glucose ⇌ alpha-D-glucose 1-phosphate(2-) + alpha-D-glucose in the intracellular. MNXR63885_i (EC 2.4.1.1), encoded by MetaCyc_GHR6_2328_MONOMER.
- a long-linear glucan + alpha-D-glucose ⇌ a short glucan in the intracellular. MNXR22483_i (EC 2.4.1.25), encoded by MetaCyc_GHR6_2319_MONOMER.
- H2O + a long-linear glucan ⇌ a short glucan in the intracellular. MNXR22480_i (EC 3.2.1.1), encoded by MetaCyc_GHR6_2335_MONOMER or MetaCyc_GHR6_3187_MONOMER or MetaCyc_GHR6_3192_MONOMER.
- ADP + alpha-D-glucose ⇌ ADP-D-glucose + alpha-D-glucose in the intracellular. MNXR61972_i (EC 2.4.1.21), encoded by MetaCyc_GHR6_2317_MONOMER.
- H(+) + 2-O-(beta-D-glucosyl)-sn-glycerol 3-phosphate(2-) + ADP ⇌ ADP-D-glucose + sn-glycerol 3-phosphate(2-) in the intracellular. ADP-glucose:sn-glycerol-3-phosphate 2-b-D-glucosyltransferase (EC 2.4.1.213), encoded by MetaCyc_GHR6_3179_MONOMER.
- hexadecanedioyl-CoA: C37H60N7O19P3S + sn-glycerol 3-phosphate(2-) ⇌ CoA + 1-C16:0-DCA-2-LPA: C19H35O9P in the intracellular. RXN-13805, encoded by MetaCyc_GHR6_1646_MONOMER or MetaCyc_GHR6_3150_MONOMER.
- sn-glycerol 3-phosphate(2-) + acyl-[acyl-carrier protein] ⇌ 1-acyl-sn-glycerol 3-phosphate + holo-[acyl-carrier protein] in the intracellular. acyl-ACP:sn-glycerol-3-phosphate 1-O-acyltransferase (EC 2.3.1.15), encoded by MetaCyc_GHR6_1646_MONOMER or MetaCyc_GHR6_3150_MONOMER.
- a 1,2-diacylglycerol-3-phosphate + holo-[acyl-carrier protein] ⇌ 1-acyl-sn-glycerol 3-phosphate + a 2,3,4-saturated fatty acyl-[acp] in the intracellular. MNXR63931_i (EC 2.3.1.51), encoded by MetaCyc_GHR6_2628_MONOMER.
- a 1,2-diacylglycerol-3-phosphate + holo-[acyl-carrier protein] ⇌ 1-acyl-sn-glycerol 3-phosphate + acyl-[acyl-carrier protein] in the intracellular. acyl-ACP:1-acyl-sn-glycerol-3-phosphate 2-O-acyltransferase (EC 2.3.1.51), encoded by MetaCyc_GHR6_2628_MONOMER.
- CO(2) + a 3-oxoacyl-[acp] + holo-[acyl-carrier protein] ⇌ a malonyl-[acp] + acyl-[acyl-carrier protein] in the intracellular. MNXR61508_i (EC 2.3.1.41), encoded by MetaCyc_GHR6_395_MONOMER or MetaCyc_GHR6_1565_MONOMER or MetaCyc_GHR6_1650_MONOMER or MetaCyc_GHR6_2375_MONOMER or MetaCyc_GHR6_2514_MONOMER.
- CoA + CO(2) + a 3-oxo-behenoyl-[acp] ⇌ icosanoyl-CoA(4-) + a malonyl-[acp] in the intracellular. MNXR24531_i (EC 2.3.1.41), encoded by MetaCyc_GHR6_395_MONOMER or MetaCyc_GHR6_1565_MONOMER or MetaCyc_GHR6_1650_MONOMER or MetaCyc_GHR6_2375_MONOMER or MetaCyc_GHR6_2514_MONOMER.
- CO(2) + a 3-oxo-decanoyl-[acp] + holo-[acyl-carrier protein] ⇌ an octanoyl-[acp] + a malonyl-[acp] in the intracellular. MNXR37882_i (EC 2.3.1.41), encoded by MetaCyc_GHR6_1565_MONOMER or MetaCyc_GHR6_1650_MONOMER or MetaCyc_GHR6_2375_MONOMER or MetaCyc_GHR6_2514_MONOMER.
- H(+) + NADPH + a trans oct-2-enoyl-[acp] ⇌ NADP(+) + an octanoyl-[acp] in the intracellular. MNXR23869_i (EC 1.3.1.39), no gene assigned.
- H(+) + an octanoyl-[acp] + malonyl-CoA ⇌ CoA + CO(2) + a 3-oxo-decanoyl-[acp] in the intracellular. MNXR63794_i (EC 2.3.1.41), encoded by MetaCyc_GHR6_395_MONOMER or MetaCyc_GHR6_1565_MONOMER or MetaCyc_GHR6_1650_MONOMER or MetaCyc_GHR6_2375_MONOMER or MetaCyc_GHR6_2514_MONOMER or MetaCyc_GHR6_2741_MONOMER or MetaCyc_GHR6_3623_MONOMER or MetaCyc_GHR6_3724_MONOMER or MetaCyc_GHR6_3880_MONOMER.
- H(+) + NADPH + a 3-oxo-decanoyl-[acp] ⇌ NADP(+) + an (R)-3-hydroxydecanoyl-[acp] in the intracellular. MNXR23871_i (EC 1.1.1.100), no gene assigned.
- H2O + a trans-Δ2-decenoyl-[acp] ⇌ an (R)-3-hydroxydecanoyl-[acp] in the intracellular. MNXR20342_i (EC 4.2.1.59), encoded by MetaCyc_GHR6_2513_MONOMER or MetaCyc_GHR6_2741_MONOMER or MetaCyc_GHR6_3623_MONOMER or MetaCyc_GHR6_3724_MONOMER or MetaCyc_GHR6_3880_MONOMER.
- H(+) + a trans-Δ3-cis-Δ5-dodecenoyl-[acp] + NADPH ⇌ a cis-Δ5-dodecenoyl-[acp] + NADP(+) in the intracellular. MNXR24132_i (EC 1.3.1.10), no gene assigned.
- a 3-oxo-cis-Δ7-tetradecenoyl-[acp] + CO(2) + holo-[acyl-carrier protein] ⇌ a cis-Δ5-dodecenoyl-[acp] + a malonyl-[acp] in the intracellular. MNXR37315_i (EC 2.3.1.41), encoded by MetaCyc_GHR6_395_MONOMER or MetaCyc_GHR6_1565_MONOMER or MetaCyc_GHR6_1650_MONOMER or MetaCyc_GHR6_2375_MONOMER or MetaCyc_GHR6_2514_MONOMER.
- CO(2) + a 3-oxo-dodecanoyl-[acp] + holo-[acyl-carrier protein] ⇌ a decanoyl-[acp] + a malonyl-[acp] in the intracellular. MNXR37883_i (EC 2.3.1.41), encoded by MetaCyc_GHR6_1565_MONOMER or MetaCyc_GHR6_1650_MONOMER or MetaCyc_GHR6_2375_MONOMER or MetaCyc_GHR6_2514_MONOMER.
- H(+) + a decanoyl-[acp] + malonyl-CoA ⇌ CoA + CO(2) + a 3-oxo-dodecanoyl-[acp] in the intracellular. MNXR63795_i (EC 2.3.1.41), encoded by MetaCyc_GHR6_395_MONOMER or MetaCyc_GHR6_1565_MONOMER or MetaCyc_GHR6_1650_MONOMER or MetaCyc_GHR6_2375_MONOMER or MetaCyc_GHR6_2514_MONOMER or MetaCyc_GHR6_2741_MONOMER or MetaCyc_GHR6_3623_MONOMER or MetaCyc_GHR6_3724_MONOMER or MetaCyc_GHR6_3880_MONOMER.
- H(+) + NADPH + a 3-oxo-dodecanoyl-[acp] ⇌ a (R)-3-hydroxydodecanoyl-[acp] + NADP(+) in the intracellular. MNXR23874_i (EC 1.1.1.100), no gene assigned.
- H2O + a trans dodec-2-enoyl-[acp] ⇌ a (R)-3-hydroxydodecanoyl-[acp] in the intracellular. MNXR23875_i (EC 4.2.1.59), no gene assigned.
- H(+) + a 2-alkenal + NADPH ⇌ an n-alkanal + NADP(+) in the intracellular. n-alkanal:NADP+ 2-oxidoreductase (EC 1.3.1.74), encoded by MetaCyc_GHR6_892_MONOMER.
- a 7,8-dihydroxy-long-chain acyl-[acp]: + dioxygen + a reduced flavodoxin ⇌ 7-oxoheptanoyl-[acyl-carrier-protein]: + an n-alkanal + 2 H2O + an oxidized flavodoxin in the intracellular. RXN-13991, no gene assigned.
- acyl-[acyl-carrier protein] + 2 a reduced flavodoxin + 3 dioxygen ⇌ a pimelyl-[acp] + an n-alkanal + 2 an oxidized flavodoxin + 3 H2O + H(+) in the intracellular. RXN-13834, no gene assigned.
- 7-oxoheptanoyl-[acyl-carrier-protein]: + an oxidized flavodoxin + H2O ⇌ a pimelyl-[acp] + a reduced flavodoxin + H(+) in the intracellular. RXN-13837, no gene assigned.
- H(+) + a pimelyl-[acp] + methanol ⇌ a pimelyl-[acp] methyl ester + H2O in the intracellular. MNXR21513_i (EC 3.1.1.85), no gene assigned.
- H(+) + an enoylpimelyl-[acp] methyl ester + NADPH ⇌ a pimelyl-[acp] methyl ester + NADP(+) in the intracellular. MNXR21512_i (EC 1.3.1.10), no gene assigned.
- H(+) + NADPH + 3-[(3aS,4S,7aS)-7a-methyl-1,5-dioxo-octahydro-1H-inden-4-yl]propanoyl-CoA ⇌ 5-hydroxy-3-[(3aS,4S,5R,7aS)-7a-methyl-1,5-dioxo-octahydro-1H-inden-4-yl]propanoyl-CoA + NADP(+) in the intracellular. MNXR22342_i (EC 1.1.1.145), encoded by MetaCyc_GHR6_813_MONOMER.
- AH2 + (2E)-3-[(3aS,4S,5R,7aS)-5-hydroxy-7a-methyl-1-oxo-octahydro-1H-inden-4-yl]prop-2-enoyl-CoA ⇌ 5-hydroxy-3-[(3aS,4S,5R,7aS)-7a-methyl-1,5-dioxo-octahydro-1H-inden-4-yl]propanoyl-CoA + an oxidized electron acceptor in the intracellular. MNXR62680_i (EC 1.3.99.-), no gene assigned.
- 2 H(+) + ascorbate + an oxidized electron acceptor ⇌ AH2 + Ascorbate radical in the intracellular. MNXR62255_i, no gene assigned.
- H(+) + 2-acetyllactate + an oxidized electron acceptor ⇌ CO(2) + butane-2,3-dione + AH2 in the intracellular. MNXR63289_i, no gene assigned.
- H2O + hydroxylamine + an oxidized electron acceptor ⇌ NH4(+) + AH2 + dioxygen in the intracellular. ammonia monooxygenase (EC 1.14.99.39), encoded by MetaCyc_GHR6_1474_MONOMER.
- 3-oxo-24-ethyl-cholest-4,24-dien-26-oyl-CoA + AH2 ⇌ 3-oxo-24-ethyl-cholest-4-en-26-oyl-CoA + an oxidized electron acceptor in the intracellular. MNXR62687_i (EC 1.3.99.-), no gene assigned.
- 2 H(+) + 3-oxo-24-ethyl-cholest-4-en-26-oate + CoA + ATP ⇌ 3-oxo-24-ethyl-cholest-4-en-26-oyl-CoA + diphosphate(3-) + AMP in the intracellular. MNXR22363_i (EC 6.2.1.-), no gene assigned.
- diphosphate(3-) + AMP + a (R)-2-hydroxy straight chain 2,3,4-saturated fatty acyl CoA ⇌ CoA + ATP + a (R)-2-hydroxy straight chain 2,3,4-saturated fatty acid in the intracellular. MNXR64146_i (EC 6.2.1.-), no gene assigned.
- a biotinylated [BCCP monomer] + diphosphate(3-) + AMP ⇌ a [biotin-carboxyl-carrier protein monomer] + ATP + biotin in the intracellular. MNXR20176_i (EC 6.3.4.15), encoded by MetaCyc_GHR6_3993_MONOMER.
- H(+) + biotin + 2 5'-deoxyadenosine + 2 L-methionine zwitterion + an unsulfurated sulfur acceptor ⇌ dethiobiotin(1-) + 2 S-adenosyl-L-methionine + S-sulfanyl-[acceptor] in the intracellular. MNXR49040_i (EC 2.8.1.6), encoded by MetaCyc_GHR6_4161_MONOMER.
- an L-cysteine desulfurase + S-sulfanyl-[acceptor] ⇌ an [L-cysteine desulfurase]-S-sulfanyl-L-cysteine + a sulfur acceptor in the intracellular. MNXR49618_i, encoded by MetaCyc_GHR6_3571_MONOMER.
- L-cysteine zwitterion + an L-cysteine desulfurase ⇌ L-alanine zwitterion + an [L-cysteine desulfurase]-S-sulfanyl-L-cysteine in the intracellular. MNXR24160_i (EC 2.8.1.7), encoded by MetaCyc_GHR6_3571_MONOMER.
- a carboxy-adenylated small subunit of molybdopterin synthase + an [L-cysteine desulfurase]-S-sulfanyl-L-cysteine ⇌ a thiocarboxylated small subunit of molybdopterin synthase + AMP + an L-cysteine desulfurase in the intracellular. MNXR22178_i (EC 2.8.1.11), no gene assigned.
- 2 a small subunit of molybdopterin synthase + molybdopterin(3-) ⇌ 2 a thiocarboxylated small subunit of molybdopterin synthase + precursor Z + H2O in the intracellular. MNXR63500_i (EC 2.8.1.12), encoded by MetaCyc_GHR6_1045_MONOMER or MetaCyc_GHR6_1046_MONOMER.
- diphosphate(3-) + precursor Z ⇌ GTP in the intracellular. MNXR9544_i (EC 4.1.99.18), encoded by MetaCyc_GHR6_1044_MONOMER.
- AMP + an L-cysteine desulfurase + a thiocarboxy-adenylated-[ThiS-Protein] ⇌ an [L-cysteine desulfurase]-S-sulfanyl-L-cysteine + a carboxy-adenylated-[ThiS sulfur-carrier protein] in the intracellular. MNXR22265_i, no gene assigned.
- a ThiI sulfur-carrier protein + AMP + a thiocarboxy-adenylated-[ThiS-Protein] ⇌ a [ThiI sulfur-carrier protein]-S-sulfanylcysteine + a carboxy-adenylated-[ThiS sulfur-carrier protein] in the intracellular. MNXR24016_i, no gene assigned.
- L-cysteine zwitterion + a [ThiI sulfur-carrier protein]-L-cysteine ⇌ a [ThiI sulfur-carrier protein]-S-sulfanylcysteine + L-alanine zwitterion in the intracellular. MNXR49832_i (EC 2.8.1.7), encoded by MetaCyc_GHR6_3571_MONOMER.
- H(+) + L-cysteine zwitterion + a sulfur acceptor ⇌ L-alanine zwitterion + S-sulfanyl-[acceptor] in the intracellular. MNXR62633_i (EC 2.8.1.7), encoded by MetaCyc_GHR6_3571_MONOMER.